Amino Acid Metabolism in an organism or community that the file does not name
Subsystem of lane122s000605_bin.3.p (franciscozorrilla/soil_auxo), a genome-scale metabolic model of an organism or community that the file does not name. It holds 16 reactions and 3 genes.
The model file names no subsystems; reactions are grouped by the subsystem or pathway that their identifiers have in BiGG, VMH, KEGG or MetaCyc, so a group may be only a fragment of its pathway.

1. O3-Acetyl-L-serine acetate-lyase (adding hydrogen sulfide) (ACSERHS)
   O-Acetyl-L-serine + Reduced thioredoxin + Thiosulfate -> Acetate + L-Cysteine + Sulfite + Oxidized thioredoxin + H+  (cytosol)

2. Aminopeptidase (AMPEP1)
   Gly asn L + H2O <-> L-Asparagine + Glycine  (cytosol)

3. Aminopeptidase (AMPEP10)
   Gly asp L + H2O <-> L-Aspartate + Glycine  (cytosol)

4. Aminopeptidase (AMPEP13)
   Ala L asp L + H2O <-> L-Alanine + L-Aspartate  (cytosol)

5. Aminopeptidase (AMPEP14)
   H2O + H+ + Met L ala L C8H16N2O3S <-> L-Alanine + L-Methionine  (cytosol)

6. Aminopeptidase (AMPEP5)
   Ala L glu L + H2O <-> L-Alanine + L-Glutamate  (cytosol)

7. Aminopeptidase (AMPEP8)
   Gly glu L + H2O <-> L-Glutamate + Glycine  (cytosol)

8. Ornithine transacetylase (ORNTAC), EC 2.3.1.35
   N2-Acetyl-L-ornithine + L-Glutamate <-> N-Acetyl-L-glutamate + Ornithine  (cytosol)
   Genes: NODE_230_length_4952_cov_2_560821_4

9. Aminopeptidase (AMPEP11)
   Gly pro L C7H12N2O3 + H2O -> Glycine + H+ + L-Proline  (cytosol)

10. 3-deoxy-D-arabino-heptulosonate 7-phosphate synthetase (DDPA_1)
   D-Erythrose 4-phosphate + H2O + Phosphoenolpyruvate -> 2-Dehydro-3-deoxy-D-arabino-heptonate 7-phosphate + Phosphate  (cytosol)

11. 5-methyltetrahydropteroyltriglutamate methyltransferase (MHPGLUT2)
   S-Adenosyl-L-homocysteine + H+ + 5 Methyltetrahydropteroyltri L glutamate C25H36N8O12 <-> S-Adenosyl-L-methionine + Tetrahydropteroyltri L glutamate C24H34N8O12  (cytosol)

12. Pyrroline-5-carboxylate reductas (NADP) (P5CR_1)
   1-Pyrroline-5-carboxylate + 2 H+ + Nicotinamide adenine dinucleotide phosphate - reduced -> Nicotinamide adenine dinucleotide phosphate + L-Proline  (cytosol)

13. Pyridoxal-5-phosphate synthase (PLPS)
   Glyceraldehyde 3-phosphate + L-Glutamine + Alpha-D-Ribose 5-phosphate -> L-Glutamate + 3 H2O + H+ + Phosphate + Pyridoxal 5'-phosphate  (cytosol)
   Genes: NODE_36_length_8522_cov_1_536886_6 or (NODE_36_length_8522_cov_1_536886_6 and NODE_36_length_8522_cov_1_536886_7)

14. Phospho-threonine phosphatase (PTHRP)
   H2O + L-Threonine O-3-phosphate <-> Phosphate + L-Threonine  (cytosol)

15. Phosphoserine:homoserine phosphotransferase (STPT1)
   L-Homoserine + O-Phospho-L-serine -> O-Phospho-L-homoserine + L-Serine  (cytosol)

16. Phenylpyruvate oxidation chemical (PHPYROX)
   O2 + Phenylpyruvate -> Benzaldehyde + H+ + Oxalate  (cytosol)

Genes: NODE_230_length_4952_cov_2_560821_4, NODE_36_length_8522_cov_1_536886_6, NODE_36_length_8522_cov_1_536886_7